BiGGr 562_20517, a genome-scale metabolic model of Escherichia coli (genome 562.20517): subsystems with one or two reactions

tRNA Charging
1. Glutamyl-tRNA synthetase
   TRNA (Glu) + ATP(4-) + L-glutamate(1-) → L-Glutamyl-tRNA(Glu) + adenosine 5'-monophosphate(2-) + diphosphate(3-)  (cytosol)
   Genes: EMLEAOCG_00606